ecModel_batch (SysBioChalmers/EnzymeConstrained_humanModels): Beta oxidation of di-unsaturated fatty acids (n-6) (peroxisomal)
Organism: Homo sapiens
29 reactions and 11 genes.

reaction | equation | compartment | EC | gene rule | PMID
arm_HMR_3301: (arm) | linoleoyl-CoA + O2 -> pmet_HMR_3301 | peroxisome | - | ACOX3 or ACOX1 | -
HMR_3301No1: (No1) | 12.8601 prot_O15254 [extracellular] + pmet_HMR_3301 [peroxisome] -> H2O2 [peroxisome] + trans,cis,cis-2,9,12-octadecatrienoyl-CoA [peroxisome] | several | - | ACOX3 | -
HMR_3302No1: (No1) | H2O [peroxisome] + trans,cis,cis-2,9,12-octadecatrienoyl-CoA [peroxisome] + 1.5288e-07 prot_P40939 [extracellular] + 1.5288e-07 prot_Q08426 [extracellular] + 1.5288e-07 prot_O75521 [extracellular] + 1.5288e-07 prot_P42126 [extracellular] -> (3S)-3-hydroxylinoleoyl-CoA [peroxisome] | several | - | HADHA and EHHADH and ECI1 and ECI2 | -
HMR_3304No1: (No1) | (3S)-3-hydroxylinoleoyl-CoA [peroxisome] + NAD+ [peroxisome] + 1.5288e-07 prot_Q08426 [extracellular] + 1.5288e-07 prot_P09110 [extracellular] + 1.5288e-07 prot_P51659 [extracellular] -> 3-oxolinoleoyl-CoA [peroxisome] + H+ [peroxisome] + NADH [peroxisome] | several | - | ACAA1 and EHHADH and HSD17B4 | -
HMR_3305No1: (No1) | 3-oxolinoleoyl-CoA [peroxisome] + CoA [peroxisome] + 1.8769e-05 prot_P09110 [extracellular] + 1.8769e-05 prot_Q9ULV0 [extracellular] -> acetyl-CoA [peroxisome] + cis,cis-palmito-7,10-dienoyl-CoA [peroxisome] | several | - | ACAA1 and MYO5B | -
arm_HMR_3306: (arm) | cis,cis-palmito-7,10-dienoyl-CoA + O2 -> pmet_HMR_3306 | peroxisome | - | ACOX3 or ACOX1 | -
HMR_3306No1: (No1) | 12.8601 prot_O15254 [extracellular] + pmet_HMR_3306 [peroxisome] -> H2O2 [peroxisome] + trans,cis,cis-2,7,10-hexadecatrienoyl-CoA [peroxisome] | several | - | ACOX3 | -
HMR_3307No1: (No1) | H2O [peroxisome] + trans,cis,cis-2,7,10-hexadecatrienoyl-CoA [peroxisome] + 1.5288e-07 prot_P40939 [extracellular] + 1.5288e-07 prot_Q08426 [extracellular] + 1.5288e-07 prot_O75521 [extracellular] + 1.5288e-07 prot_P42126 [extracellular] -> (3S)-3-hydroxy-cis,cis-palmito-7,10-dienoyl-CoA [peroxisome] | several | - | HADHA and EHHADH and ECI1 and ECI2 | -
HMR_3309No1: (No1) | (3S)-3-hydroxy-cis,cis-palmito-7,10-dienoyl-CoA [peroxisome] + NAD+ [peroxisome] + 1.5288e-07 prot_Q08426 [extracellular] + 1.5288e-07 prot_P09110 [extracellular] + 1.5288e-07 prot_P51659 [extracellular] -> 3-oxo-cis,cis-7,10-hexadecadienoyl-CoA [peroxisome] + H+ [peroxisome] + NADH [peroxisome] | several | - | ACAA1 and EHHADH and HSD17B4 | -
HMR_3310No1: (No1) | 3-oxo-cis,cis-7,10-hexadecadienoyl-CoA [peroxisome] + CoA [peroxisome] + 1.8769e-05 prot_P09110 [extracellular] + 1.8769e-05 prot_Q9ULV0 [extracellular] -> acetyl-CoA [peroxisome] + cis,cis-myristo-5,8-dienoyl-CoA [peroxisome] | several | - | ACAA1 and MYO5B | -
arm_HMR_3311: (arm) | cis,cis-myristo-5,8-dienoyl-CoA + O2 -> pmet_HMR_3311 | peroxisome | - | ACOX3 or ACOX1 | -
HMR_3311No1: (No1) | 12.8601 prot_O15254 [extracellular] + pmet_HMR_3311 [peroxisome] -> H2O2 [peroxisome] + trans-2-cis,cis-5,8-tetradecatrienoyl-CoA [peroxisome] | several | - | ACOX3 | -
HMR_3312No1: (No1) | H2O [peroxisome] + trans-2-cis,cis-5,8-tetradecatrienoyl-CoA [peroxisome] + 1.5288e-07 prot_P40939 [extracellular] + 1.5288e-07 prot_Q08426 [extracellular] + 1.5288e-07 prot_O75521 [extracellular] + 1.5288e-07 prot_P42126 [extracellular] -> 3(S)-hydroxy-(5Z,8Z)-tetradecadienoyl-CoA [peroxisome] | several | - | HADHA and EHHADH and ECI1 and ECI2 | -
HMR_3314No1: (No1) | 3(S)-hydroxy-(5Z,8Z)-tetradecadienoyl-CoA [peroxisome] + NAD+ [peroxisome] + 1.5288e-07 prot_Q08426 [extracellular] + 1.5288e-07 prot_P09110 [extracellular] + 1.5288e-07 prot_P51659 [extracellular] -> 3-oxo-cis,cis-5,8-tetradecadienoyl-CoA [peroxisome] + H+ [peroxisome] + NADH [peroxisome] | several | - | ACAA1 and EHHADH and HSD17B4 | -
HMR_3315No1: (No1) | 3-oxo-cis,cis-5,8-tetradecadienoyl-CoA [peroxisome] + CoA [peroxisome] + 1.8769e-05 prot_P09110 [extracellular] + 1.8769e-05 prot_Q9ULV0 [extracellular] -> acetyl-CoA [peroxisome] + cis,cis-3,6-dodecadienoyl-CoA [peroxisome] | several | - | ACAA1 and MYO5B | -
HMR_3316No1: (No1) | cis,cis-3,6-dodecadienoyl-CoA [peroxisome] + 1.5288e-07 prot_P40939 [extracellular] + 1.5288e-07 prot_Q08426 [extracellular] + 1.5288e-07 prot_O75521 [extracellular] + 1.5288e-07 prot_P42126 [extracellular] -> trans,cis-lauro-2,6-dienoyl-CoA [peroxisome] | several | - | HADHA and EHHADH and ECI1 and ECI2 | -
HMR_3317No1: (No1) | H2O [peroxisome] + trans,cis-lauro-2,6-dienoyl-CoA [peroxisome] + 1.5288e-07 prot_P40939 [extracellular] + 1.5288e-07 prot_Q08426 [extracellular] + 1.5288e-07 prot_O75521 [extracellular] + 1.5288e-07 prot_P42126 [extracellular] -> (3S)-3-hydroxydodec-cis-6-enoyl-CoA [peroxisome] | several | - | HADHA and EHHADH and ECI1 and ECI2 | -
HMR_3319No1: (No1) | (3S)-3-hydroxydodec-cis-6-enoyl-CoA [peroxisome] + NAD+ [peroxisome] + 1.5288e-07 prot_Q08426 [extracellular] + 1.5288e-07 prot_P09110 [extracellular] + 1.5288e-07 prot_P51659 [extracellular] -> 3-oxolaur-6-cis-enoyl-CoA [peroxisome] + H+ [peroxisome] + NADH [peroxisome] | several | - | ACAA1 and EHHADH and HSD17B4 | -
HMR_3311No2: (No2) | 12.8601 prot_Q15067 [extracellular] + pmet_HMR_3311 [peroxisome] -> H2O2 [peroxisome] + trans-2-cis,cis-5,8-tetradecatrienoyl-CoA [peroxisome] | several | - | ACOX1 | -
HMR_3306No2: (No2) | 12.8601 prot_Q15067 [extracellular] + pmet_HMR_3306 [peroxisome] -> H2O2 [peroxisome] + trans,cis,cis-2,7,10-hexadecatrienoyl-CoA [peroxisome] | several | - | ACOX1 | -
HMR_3301No2: (No2) | 12.8601 prot_Q15067 [extracellular] + pmet_HMR_3301 [peroxisome] -> H2O2 [peroxisome] + trans,cis,cis-2,9,12-octadecatrienoyl-CoA [peroxisome] | several | - | ACOX1 | -
arm_HMR_3321: (arm) | 4-cis-decenoyl-CoA -> pmet_HMR_3321 | peroxisome | - | ACOX3 or ACOX1 | -
HMR_3321No1: (No1) | 12.8601 prot_O15254 [extracellular] + pmet_HMR_3321 [peroxisome] -> 2-trans-4-cis-decadienoyl-CoA [peroxisome] + 2 H+ [peroxisome] | several | - | ACOX3 | -
arm_HMR_3322: (arm) | 2-trans-4-cis-decadienoyl-CoA + H+ + NADH -> pmet_HMR_3322 | peroxisome | - | DECR1 or DECR2 | -
HMR_3322No1: (No1) | 6.4094e-05 prot_Q16698 [extracellular] + pmet_HMR_3322 [peroxisome] -> NAD+ [peroxisome] + trans-3-decenoyl-CoA [peroxisome] | several | - | DECR1 | -
HMR_3323_REVNo1: (reversible) (No1) | trans-3-decenoyl-CoA [peroxisome] + 1.5288e-07 prot_P40939 [extracellular] + 1.5288e-07 prot_Q08426 [extracellular] + 1.5288e-07 prot_O75521 [extracellular] + 1.5288e-07 prot_P42126 [extracellular] -> (2E)-decenoyl-CoA [peroxisome] | several | - | HADHA and EHHADH and ECI1 and ECI2 | -
HMR_3323No1: (No1) | (2E)-decenoyl-CoA [peroxisome] + 1.5288e-07 prot_P40939 [extracellular] + 1.5288e-07 prot_Q08426 [extracellular] + 1.5288e-07 prot_O75521 [extracellular] + 1.5288e-07 prot_P42126 [extracellular] -> trans-3-decenoyl-CoA [peroxisome] | several | - | HADHA and EHHADH and ECI1 and ECI2 | -
HMR_3322No2: (No2) | 6.4094e-05 prot_Q9NUI1 [extracellular] + pmet_HMR_3322 [peroxisome] -> NAD+ [peroxisome] + trans-3-decenoyl-CoA [peroxisome] | several | - | DECR2 | -
HMR_3321No2: (No2) | 12.8601 prot_Q15067 [extracellular] + pmet_HMR_3321 [peroxisome] -> 2-trans-4-cis-decadienoyl-CoA [peroxisome] + 2 H+ [peroxisome] | several | - | ACOX1 | -

Genes: ACOX3, ACOX1, HADHA, EHHADH, ECI1, ECI2, ACAA1, HSD17B4, MYO5B, DECR1, DECR2